Campylobacter_jejuni_subsp._jejuni_NCTC_11168_SEED_model (yw595/SEED): Thiamin biosynthesis
Organism: Campylobacter jejuni subsp. jejuni NCTC 11168 = ATCC 700819
6 reactions and 6 genes.

1. Thiamin hydrolase, EC 3.5.99.2
   H2O + Thiamin <-> H+ + Toxopyrimidine + 4-Methyl-5--2-hydroxyethyl-thiazole  (cytosol)
   Genes: peg.408

2. 4-amino-5-hydroxymethyl-2-methylpyrimidine synthetase
   H2O + AIR <-> 0.5 O2 + Phosphate + 2 H+ + Glycolaldehyde + Toxopyrimidine  (cytosol)
   Genes: peg.418

3. ATP:4-amino-5-hydroxymethyl-2-methylpyrimidine 5-phosphotransferase, EC 2.7.1.49
   ATP + Toxopyrimidine <-> ADP + 4-Amino-5-phosphomethyl-2-methylpyrimidine  (cytosol)
   Genes: peg.1008

4. ATP:4-amino-2-methyl-5-phosphomethylpyrimidine phosphotransferase, EC 2.7.4.7
   ATP + 4-Amino-5-phosphomethyl-2-methylpyrimidine <-> ADP + 4-Amino-2-methyl-5-diphosphomethylpyrimidine  (cytosol)
   Genes: peg.1008

5. 2-Methyl-4-amino-5-hydroxymethylpyrimidine-diphosphate:4-methyl-5-, EC 2.5.1.3
   H+ + 4-Methyl-5--2-phosphoethyl-thiazole + 4-Amino-2-methyl-5-diphosphomethylpyrimidine <-> PPi + Thiamine phosphate  (cytosol)
   Genes: (peg.1007) or (peg.971)

6. ATP:thiamin-phosphate phosphotransferase, EC 2.7.4.16
   ATP + Thiamine phosphate <-> ADP + TPP  (cytosol)
   Genes: peg.1376

Genes: peg.408, peg.1376, peg.1007, peg.971, peg.418, peg.1008